output_orthofinder_from_CFT073 (PaulineGHG/aucomana): superpathway of nicotine biosynthesis
Organism: an organism or community that the file does not name
3 reactions and 3 genes.

reaction | equation | compartment | EC | gene rule | PMID
L-aspartate oxidase | L-aspartate + dioxygen => H+ + 2-iminosuccinate + hydrogen peroxide | cytosol | - | LF82_1433 | -
Quinolinate synthetase A | 2-iminosuccinate + glycerone phosphate => quinolinate + 2 H2O + phosphate | cytosol | - | LF82_1432 | -
Nicotinate-nucleotide pyrophosphorylase (carboxylating) | 5-phospho-α-D-ribose 1-diphosphate + quinolinate + 2 H+ => CO2 + β-nicotinate D-ribonucleotide + diphosphate | cytosol | - | LF82_1434 | -